A KEGG organism pathway
Organism: Bordetella flabilis (Prokaryotes > Bacteria > Betaproteobacteria > Bordetella) (part 2 of 8)
The steps and any description are KEGG's general ones. This genome's genes are matched to them by orthology.

[Reaction sequence 7]
Step 6: D-erythro-1-(Imidazol-4-yl)glycerol 3-phosphate <=> 3-(Imidazol-4-yl)-2-oxopropyl phosphate. D-erythro-1-(Imidazol-4-yl)glycerol 3-phosphate <=> 3-(Imidazol-4-yl)-2-oxopropyl phosphate + H2O (R03457, EC 4.2.1.19). Catalysed by imidazoleglycerol-phosphate dehydratase: BAU07_00690.
Step 7: 3-(Imidazol-4-yl)-2-oxopropyl phosphate <=> L-Histidinol phosphate. L-Histidinol phosphate + 2-Oxoglutarate <=> 3-(Imidazol-4-yl)-2-oxopropyl phosphate + L-Glutamate (R03243, EC 2.6.1.9). Catalysed by histidinol-phosphate aminotransferase: BAU07_00695, BAU07_08285, BAU07_17350.
Step 8: L-Histidinol phosphate <=> L-Histidinol. L-Histidinol phosphate + H2O <=> L-Histidinol + Orthophosphate (R03013, EC 3.1.3.15). Catalysed by histidinol-phosphatase: BAU07_20255.
Step 9: L-Histidinol <=> L-Histidinal. L-Histidinol + NAD+ <=> L-Histidinal + NADH + H+ (R03012, EC 1.1.1.23). Catalysed by histidinol dehydrogenase: BAU07_00700.
Step 10: L-Histidinal <=> L-Histidine. L-Histidinal + H2O + NAD+ <=> L-Histidine + NADH + H+ (R01163, EC 1.1.1.23). Catalysed by histidinol dehydrogenase: BAU07_00700.

[Reaction sequence 8]
Step 1: L-Aspartate <=> 4-Phospho-L-aspartate. ATP + L-Aspartate <=> ADP + 4-Phospho-L-aspartate (R00480, EC 2.7.2.4). Catalysed by aspartate kinase: BAU07_19220.
Step 2: 4-Phospho-L-aspartate <=> L-Aspartate 4-semialdehyde. L-Aspartate 4-semialdehyde + Orthophosphate + NADP+ <=> 4-Phospho-L-aspartate + NADPH + H+ (R02291, EC 1.2.1.11). Catalysed by aspartate-semialdehyde dehydrogenase: BAU07_16820.
Step 3: L-Aspartate 4-semialdehyde <=> (2S,4S)-4-Hydroxy-2,3,4,5-tetrahydrodipicolinate. L-Aspartate 4-semialdehyde + Pyruvate <=> (2S,4S)-4-Hydroxy-2,3,4,5-tetrahydrodipicolinate + H2O (R10147, EC 4.3.3.7). Catalysed by 4-hydroxy-tetrahydrodipicolinate synthase: BAU07_04865, BAU07_06705, BAU07_12815, BAU07_19360, BAU07_22230, BAU07_25115.
Step 4: (2S,4S)-4-Hydroxy-2,3,4,5-tetrahydrodipicolinate <=> 2,3,4,5-Tetrahydrodipicolinate. 2,3,4,5-Tetrahydrodipicolinate + NAD+ + H2O <=> (2S,4S)-4-Hydroxy-2,3,4,5-tetrahydrodipicolinate + NADH + H+ (R04198, EC 1.17.1.8). Catalysed by 4-hydroxy-tetrahydrodipicolinate reductase: BAU07_20450. Alternatively: 2,3,4,5-Tetrahydrodipicolinate + NADP+ + H2O <=> (2S,4S)-4-Hydroxy-2,3,4,5-tetrahydrodipicolinate + NADPH + H+ (R04199, EC 1.17.1.8). Catalysed by 4-hydroxy-tetrahydrodipicolinate reductase: BAU07_20450.
Step 5: 2,3,4,5-Tetrahydrodipicolinate <=> N-Succinyl-2-L-amino-6-oxoheptanedioate. Succinyl-CoA + 2,3,4,5-Tetrahydrodipicolinate + H2O <=> CoA + N-Succinyl-2-L-amino-6-oxoheptanedioate (R04365, EC 2.3.1.117). Catalysed by 2,3,4,5-tetrahydropyridine-2,6-dicarboxylate N-succinyltransferase: BAU07_10055.
Step 6: N-Succinyl-2-L-amino-6-oxoheptanedioate <=> N-Succinyl-LL-2,6-diaminoheptanedioate. N-Succinyl-LL-2,6-diaminoheptanedioate + 2-Oxoglutarate <=> N-Succinyl-2-L-amino-6-oxoheptanedioate + L-Glutamate (R04475, EC 2.6.1.17). Catalysed by acetylornithine/N-succinyldiaminopimelate aminotransferase: BAU07_00370; N-succinyldiaminopimelate aminotransferase: BAU07_10060, BAU07_12675.
Step 7: N-Succinyl-LL-2,6-diaminoheptanedioate <=> LL-2,6-Diaminoheptanedioate. N-Succinyl-LL-2,6-diaminoheptanedioate + H2O <=> Succinate + LL-2,6-Diaminoheptanedioate (R02734, EC 3.5.1.18). Catalysed by succinyl-diaminopimelate desuccinylase: BAU07_10050.
Step 8: LL-2,6-Diaminoheptanedioate <=> meso-2,6-Diaminoheptanedioate (R02735, EC 5.1.1.7). Catalysed by diaminopimelate epimerase: BAU07_24660.
Step 9: meso-2,6-Diaminoheptanedioate <=> L-Lysine. meso-2,6-Diaminoheptanedioate <=> L-Lysine + CO2 (R00451, EC 4.1.1.20). Catalysed by diaminopimelate decarboxylase: BAU07_25500.

[Reaction sequence 9]
Step 1: L-Glutamate <=> L-Glutamyl-tRNA(Glu). tRNA(Glu) + L-Glutamate + ATP <=> L-Glutamyl-tRNA(Glu) + Diphosphate + AMP (R05578, EC 6.1.1.17). Catalysed by glutamyl-tRNA synthetase: BAU07_22715.
Step 2: L-Glutamyl-tRNA(Glu) <=> (S)-4-Amino-5-oxopentanoate. L-Glutamyl-tRNA(Glu) + NADPH + H+ <=> (S)-4-Amino-5-oxopentanoate + tRNA(Glu) + NADP+ (R04109, EC 1.2.1.70). Catalysed by glutamyl-tRNA reductase: BAU07_23940.
Step 3: (S)-4-Amino-5-oxopentanoate <=> 5-Aminolevulinate. 5-Aminolevulinate <=> (S)-4-Amino-5-oxopentanoate (R02272, EC 5.4.3.8). Catalysed by glutamate-1-semialdehyde 2,1-aminomutase: BAU07_22895.
Step 4: 5-Aminolevulinate <=> Porphobilinogen. 2 5-Aminolevulinate <=> Porphobilinogen + 2 H2O (R00036, EC 4.2.1.24). Catalysed by porphobilinogen synthase: BAU07_25525.
Step 5: Porphobilinogen <=> Hydroxymethylbilane. 4 Porphobilinogen + H2O <=> Hydroxymethylbilane + 4 Ammonia (R00084, EC 2.5.1.61). Catalysed by hydroxymethylbilane synthase: BAU07_16980.
Step 6: Hydroxymethylbilane <=> Uroporphyrinogen III. Hydroxymethylbilane <=> Uroporphyrinogen III + H2O (R03165, EC 4.2.1.75). Catalysed by uroporphyrinogen-III synthase: BAU07_16975.
Step 7: Uroporphyrinogen III <=> Coproporphyrinogen III. Uroporphyrinogen III <=> Coproporphyrinogen III + 4 CO2 (R03197, EC 4.1.1.37). Catalysed by uroporphyrinogen decarboxylase: BAU07_23805.
Step 8: Coproporphyrinogen III <=> Protoporphyrinogen IX. Coproporphyrinogen III + Oxygen <=> Protoporphyrinogen IX + 2 CO2 + 2 H2O (R03220, EC 1.3.3.3). Catalysed by coproporphyrinogen III oxidase: BAU07_09370.
Step 9: Protoporphyrinogen IX <=> Protoporphyrin. Protoporphyrinogen IX + 3 Acceptor <=> Protoporphyrin + 3 Reduced acceptor (R12605, EC 1.3.99.-). Catalysed by protoporphyrinogen IX oxidase: BAU07_10560, BAU07_17895.
Step 10: Protoporphyrin <=> Heme. Protoporphyrin + Fe2+ <=> Heme + 2 H+ (R00310, EC 4.98.1.1). Catalysed by protoporphyrin/coproporphyrin ferrochelatase: BAU07_20420.

[Reaction sequence 10]
Step 1: Oxaloacetate <=> Phosphoenolpyruvate. GTP + Oxaloacetate <=> GDP + Phosphoenolpyruvate + CO2 (R00431, EC 4.1.1.32). Catalysed by phosphoenolpyruvate carboxykinase (GTP): BAU07_15885. Alternatively: ITP + Oxaloacetate <=> IDP + Phosphoenolpyruvate + CO2 (R00726, EC 4.1.1.32). Catalysed by phosphoenolpyruvate carboxykinase (GTP): BAU07_15885.
Step 2: Phosphoenolpyruvate <=> 2-Phospho-D-glycerate. 2-Phospho-D-glycerate <=> Phosphoenolpyruvate + H2O (R00658, EC 4.2.1.11). Catalysed by enolase 1/2/3: BAU07_17970.
Step 3: 2-Phospho-D-glycerate <=> 3-Phospho-D-glycerate (R01518, EC 5.4.2.11). Catalysed by 2,3-bisphosphoglycerate-dependent phosphoglycerate mutase: gpmA (BAU07_24165); 2,3-bisphosphoglycerate-dependent phosphoglycerate mutase: BAU07_20080.
Step 4: 3-Phospho-D-glycerate <=> 3-Phospho-D-glyceroyl phosphate. ATP + 3-Phospho-D-glycerate <=> ADP + 3-Phospho-D-glyceroyl phosphate (R01512, EC 2.7.2.3). Catalysed by phosphoglycerate kinase: BAU07_21510.
Step 5: 3-Phospho-D-glyceroyl phosphate <=> D-Glyceraldehyde 3-phosphate. D-Glyceraldehyde 3-phosphate + Orthophosphate + NAD+ <=> 3-Phospho-D-glyceroyl phosphate + NADH + H+ (R01061, EC 1.2.1.12). Catalysed by glyceraldehyde 3-phosphate dehydrogenase (phosphorylating): BAU07_21515.
Step 6: D-Glyceraldehyde 3-phosphate <=> Glycerone phosphate (R01015, EC 5.3.1.1). Catalysed by triosephosphate isomerase (TIM): BAU07_07395.
Step 7: Glycerone phosphate + D-Glyceraldehyde 3-phosphate <=> D-Fructose 1,6-bisphosphate. D-Fructose 1,6-bisphosphate <=> Glycerone phosphate + D-Glyceraldehyde 3-phosphate (R01068, EC 4.1.2.13). Catalysed by fructose-bisphosphate aldolase, class I: BAU07_19950; fructose-bisphosphate aldolase, class II: BAU07_21325.
Step 8: D-Fructose 1,6-bisphosphate <=> D-Fructose 6-phosphate. D-Fructose 1,6-bisphosphate + H2O <=> D-Fructose 6-phosphate + Orthophosphate (R00762, EC 3.1.3.11). Catalysed by fructose-1,6-bisphosphatase I: BAU07_09440.

[Reaction sequence 11]
Step 1: Chorismate <=> 4-Hydroxybenzoate. 4-Hydroxybenzoate + Pyruvate <=> Chorismate (R01302, EC 4.1.3.40). Catalysed by chorismate lyase: BAU07_11380.
Step 2: 4-Hydroxybenzoate + all-trans-Polyprenyl diphosphate <=> 4-Hydroxy-3-polyprenylbenzoate. all-trans-Polyprenyl diphosphate + 4-Hydroxybenzoate <=> 4-Hydroxy-3-polyprenylbenzoate + Diphosphate (R05000, EC 2.5.1.39). Catalysed by 4-hydroxybenzoate polyprenyltransferase: BAU07_25100.
Step 3: 4-Hydroxy-3-polyprenylbenzoate <=> 2-Polyprenylphenol. 2-Polyprenylphenol + CO2 <=> 4-Hydroxy-3-polyprenylbenzoate (R04985, EC 4.1.1.98). Catalysed by 4-hydroxy-3-polyprenylbenzoate decarboxylase: BAU07_21555; flavin prenyltransferase: BAU07_23920.
Step 4: 2-Polyprenylphenol <=> 2-Polyprenyl-6-hydroxyphenol. 2-Polyprenylphenol + NADPH + H+ + Oxygen <=> 2-Polyprenyl-6-hydroxyphenol + NADP+ + H2O (R08768, EC 1.14.13.240). Catalysed by 2-polyprenylphenol 6-hydroxylase: BAU07_24035.
Step 5: 2-Polyprenyl-6-hydroxyphenol <=> 2-Polyprenyl-6-methoxyphenol. 2-Polyprenyl-6-hydroxyphenol + S-Adenosyl-L-methionine <=> 2-Polyprenyl-6-methoxyphenol + S-Adenosyl-L-homocysteine (R08769, EC 2.1.1.222). Catalysed by 2-polyprenyl-6-hydroxyphenyl methylase / 3-demethylubiquinone-9 3-methyltransferase: BAU07_08260.
Step 6: 2-Polyprenyl-6-methoxyphenol <=> 2-Methoxy-6-all-trans-polyprenyl-1,4-benzoquinol. 2-Polyprenyl-6-methoxyphenol + Oxygen <=> 2-Methoxy-6-all-trans-polyprenyl-1,4-benzoquinol + H2O (R12658, EC 1.14.13.-). Catalysed by 2-octaprenyl-6-methoxyphenol hydroxylase: BAU07_20925.
Step 7: 2-Methoxy-6-all-trans-polyprenyl-1,4-benzoquinol <=> 5-Methoxy-2-methyl-3-(all-trans-polyprenyl)benzene-1,4-diol. S-Adenosyl-L-methionine + 2-Methoxy-6-all-trans-polyprenyl-1,4-benzoquinol <=> S-Adenosyl-L-homocysteine + 5-Methoxy-2-methyl-3-(all-trans-polyprenyl)benzene-1,4-diol (R09737, EC 2.1.1.201). Catalysed by demethylmenaquinone methyltransferase / 2-methoxy-6-polyprenyl-1,4-benzoquinol methylase: BAU07_23630.
Step 8: 5-Methoxy-2-methyl-3-(all-trans-polyprenyl)benzene-1,4-diol <=> 3-Demethylubiquinol. 5-Methoxy-2-methyl-3-(all-trans-polyprenyl)benzene-1,4-diol + Reduced acceptor + Oxygen <=> 3-Demethylubiquinol + Acceptor + H2O (R12067, EC 1.14.99.60). Catalysed by 3-demethoxyubiquinol 3-hydroxylase: BAU07_02690.
Step 9: 3-Demethylubiquinol <=> Ubiquinol. S-Adenosyl-L-methionine + 3-Demethylubiquinol <=> S-Adenosyl-L-homocysteine + Ubiquinol (R12657, EC 2.1.1.64). Catalysed by 2-polyprenyl-6-hydroxyphenyl methylase / 3-demethylubiquinone-9 3-methyltransferase: BAU07_08260.

[Reaction sequence 12]
Step 1: ADP <=> dADP. dADP + Thioredoxin disulfide + H2O <=> Thioredoxin + ADP (R02017, EC 1.17.4.1). Catalysed by ribonucleoside-diphosphate reductase alpha chain: BAU07_22740; ribonucleoside-diphosphate reductase beta chain: BAU07_22745.
Step 2: dADP <=> dATP. ATP + dADP <=> ADP + dATP (R01137, EC 2.7.4.6). Catalysed by nucleoside-diphosphate kinase: BAU07_17390.
Step 3: New starting compound: GDP <=> dGDP. dGDP + Thioredoxin disulfide + H2O <=> GDP + Thioredoxin (R02019, EC 1.17.4.1). Catalysed by ribonucleoside-diphosphate reductase alpha chain: BAU07_22740; ribonucleoside-diphosphate reductase beta chain: BAU07_22745.
Step 4: dGDP <=> dGTP. ATP + dGDP <=> ADP + dGTP (R01857, EC 2.7.4.6). Catalysed by nucleoside-diphosphate kinase: BAU07_17390.
Step 5: New starting compound: CDP <=> dCDP. dCDP + Thioredoxin disulfide + H2O <=> Thioredoxin + CDP (R02024, EC 1.17.4.1). Catalysed by ribonucleoside-diphosphate reductase alpha chain: BAU07_22740; ribonucleoside-diphosphate reductase beta chain: BAU07_22745.
Step 6: dCDP <=> dCTP. ATP + dCDP <=> ADP + dCTP (R02326, EC 2.7.4.6). Catalysed by nucleoside-diphosphate kinase: BAU07_17390.
Step 7: New starting compound: UDP <=> dUDP. dUDP + Thioredoxin disulfide + H2O <=> Thioredoxin + UDP (R02018, EC 1.17.4.1). Catalysed by ribonucleoside-diphosphate reductase alpha chain: BAU07_22740; ribonucleoside-diphosphate reductase beta chain: BAU07_22745.
Step 8: dUDP <=> dUTP. ATP + dUDP <=> ADP + dUTP (R02331, EC 2.7.4.6). Catalysed by nucleoside-diphosphate kinase: BAU07_17390.

[Reaction sequence 13]
Step 1: L-Glutamyl-tRNA(Glu) <=> (S)-4-Amino-5-oxopentanoate. Reaction R04109 (BAU07_23940), as in step 2 of reaction sequence 9.
Step 2: (S)-4-Amino-5-oxopentanoate <=> 5-Aminolevulinate. Reaction R02272 (BAU07_22895), as in step 3 of reaction sequence 9.
Step 3: 5-Aminolevulinate <=> Porphobilinogen. Reaction R00036 (BAU07_25525), as in step 4 of reaction sequence 9.
Step 4: Porphobilinogen <=> Hydroxymethylbilane. Reaction R00084 (BAU07_16980), as in step 5 of reaction sequence 9.
Step 5: Hydroxymethylbilane <=> Uroporphyrinogen III. Reaction R03165 (BAU07_16975), as in step 6 of reaction sequence 9.
Step 6: Uroporphyrinogen III <=> Precorrin 2. 2 S-Adenosyl-L-methionine + Uroporphyrinogen III <=> 2 S-Adenosyl-L-homocysteine + Precorrin 2 (R03194, EC 2.1.1.107). Catalysed by uroporphyrin-III C-methyltransferase / precorrin-2 dehydrogenase / sirohydrochlorin ferrochelatase: BAU07_21580; uroporphyrin-III C-methyltransferase: BAU07_19535; uroporphyrin-III C-methyltransferase: BAU07_16970.
Step 7: Precorrin 2 <=> Sirohydrochlorin. Precorrin 2 + NAD+ <=> Sirohydrochlorin + NADH + H+ (R03947, EC 1.3.1.76). Catalysed by uroporphyrin-III C-methyltransferase / precorrin-2 dehydrogenase / sirohydrochlorin ferrochelatase: BAU07_21580.
Step 8: Sirohydrochlorin <=> Siroheme. Siroheme + 2 H+ <=> Fe2+ + Sirohydrochlorin (R02864, EC 4.99.1.4). Catalysed by uroporphyrin-III C-methyltransferase / precorrin-2 dehydrogenase / sirohydrochlorin ferrochelatase: BAU07_21580.

[Reaction sequence 14]
Step 1: GTP <=> Formamidopyrimidine nucleoside triphosphate. GTP + H2O <=> Formamidopyrimidine nucleoside triphosphate (R00428, EC 3.5.4.16). Catalysed by GTP cyclohydrolase IA: BAU07_17580; GTP cyclohydrolase IB: BAU07_08920.
Step 2: Formamidopyrimidine nucleoside triphosphate <=> 2,5-Diaminopyrimidine nucleoside triphosphate. Formamidopyrimidine nucleoside triphosphate + H2O <=> 2,5-Diaminopyrimidine nucleoside triphosphate + Formate (R05046, EC 3.5.4.16). Catalysed by GTP cyclohydrolase IA: BAU07_17580; GTP cyclohydrolase IB: BAU07_08920.
Step 3: 2,5-Diaminopyrimidine nucleoside triphosphate <=> 2,5-Diamino-6-(5'-triphosphoryl-3',4'-trihydroxy-2'-oxopentyl)-amino-4-oxopyrimidine (R05048, EC 3.5.4.16). Catalysed by GTP cyclohydrolase IA: BAU07_17580; GTP cyclohydrolase IB: BAU07_08920.
Step 4: 2,5-Diamino-6-(5'-triphosphoryl-3',4'-trihydroxy-2'-oxopentyl)-amino-4-oxopyrimidine <=> 7,8-Dihydroneopterin 3'-triphosphate. 7,8-Dihydroneopterin 3'-triphosphate + H2O <=> 2,5-Diamino-6-(5'-triphosphoryl-3',4'-trihydroxy-2'-oxopentyl)-amino-4-oxopyrimidine (R04639, EC 3.5.4.16). Catalysed by GTP cyclohydrolase IA: BAU07_17580; GTP cyclohydrolase IB: BAU07_08920.
Step 5: 7,8-Dihydroneopterin 3'-triphosphate <=> 6-Carboxy-5,6,7,8-tetrahydropterin. 7,8-Dihydroneopterin 3'-triphosphate + H2O <=> 6-Carboxy-5,6,7,8-tetrahydropterin + Acetaldehyde + Triphosphate (R09959, EC 4.1.2.50). Catalysed by 6-pyruvoyltetrahydropterin/6-carboxytetrahydropterin synthase: BAU07_11270.
Step 6: 6-Carboxy-5,6,7,8-tetrahydropterin <=> 7-Carboxy-7-carbaguanine. 6-Carboxy-5,6,7,8-tetrahydropterin <=> 7-Carboxy-7-carbaguanine + Ammonia (R10002, EC 4.3.99.3). Catalysed by 7-carboxy-7-deazaguanine synthase: BAU07_11275.
Step 7: 7-Carboxy-7-carbaguanine <=> 7-Cyano-7-carbaguanine. 2 ATP + Ammonia + 7-Carboxy-7-carbaguanine <=> 2 AMP + 2 Diphosphate + 7-Cyano-7-carbaguanine (R09978, EC 6.3.4.20). Catalysed by 7-cyano-7-deazaguanine synthase: BAU07_01750.
Step 8: 7-Cyano-7-carbaguanine <=> 7-Aminomethyl-7-carbaguanine. 7-Aminomethyl-7-carbaguanine + 2 NADP+ <=> 7-Cyano-7-carbaguanine + 2 NADPH + 2 H+ (R07605, EC 1.7.1.13). Catalysed by 7-cyano-7-deazaguanine reductase: BAU07_17700.

[Reaction sequence 15 (genes listed for only part of it)]
Step 1: Oxaloacetate + Propanoyl-CoA <=> 2-Methylcitrate. 2-Methylcitrate + CoA <=> Propanoyl-CoA + Oxaloacetate + H2O (R00931, EC 2.3.3.5). Catalysed by 2-methylcitrate synthase: BAU07_07935.
Step 2: 2-Methylcitrate <=> 2-Methyl-trans-aconitate. Reaction R11263. No gene is listed for this step.
Step 3: 2-Methyl-trans-aconitate <=> (Z)-But-2-ene-1,2,3-tricarboxylate (R11264, EC 5.3.3.-). Catalysed by 2-methylaconitate isomerase: BAU07_03795, BAU07_07075.
Alternative to steps 2-3: 2-Methylcitrate <=> (Z)-But-2-ene-1,2,3-tricarboxylate. 2-Methylcitrate <=> (Z)-But-2-ene-1,2,3-tricarboxylate + H2O (R04424, EC 4.2.1.79). Catalysed by 2-methylcitrate dehydratase: BAU07_07930, BAU07_11015, BAU07_13510.
Step 4: (Z)-But-2-ene-1,2,3-tricarboxylate <=> (2S,3R)-3-Hydroxybutane-1,2,3-tricarboxylate. (2S,3R)-3-Hydroxybutane-1,2,3-tricarboxylate <=> (Z)-But-2-ene-1,2,3-tricarboxylate + H2O (R04425, EC 4.2.1.99). Catalysed by aconitate hydratase 2 / 2-methylisocitrate dehydratase: BAU07_07825; aconitate hydratase A / 2-methylisocitrate dehydratase: BAU07_05505, BAU07_18420.
Step 5: (2S,3R)-3-Hydroxybutane-1,2,3-tricarboxylate <=> Succinate. (2S,3R)-3-Hydroxybutane-1,2,3-tricarboxylate <=> Pyruvate + Succinate (R00409, EC 4.1.3.30). Catalysed by methylisocitrate lyase: BAU07_07940.
Step 6: Succinate <=> Fumarate. Reaction R02164 (BAU07_07965, BAU07_07970, BAU07_07955, BAU07_07960, BAU07_19090, BAU07_19120, BAU07_19115, BAU07_19110), as in step 8 of reaction sequence 5.
Step 7: Fumarate <=> (S)-Malate. Reaction R01082 (BAU07_18670, BAU07_20270, BAU07_19100, BAU07_20215), as in step 9 of reaction sequence 5.
Step 8: (S)-Malate <=> Oxaloacetate. Reaction R00342 (BAU07_07945), as in step 10 of reaction sequence 5.

[Reaction sequence 16]
Step 1: Phosphoenolpyruvate + D-Erythrose 4-phosphate <=> 2-Dehydro-3-deoxy-D-arabino-heptonate 7-phosphate. Phosphoenolpyruvate + D-Erythrose 4-phosphate + H2O <=> 2-Dehydro-3-deoxy-D-arabino-heptonate 7-phosphate + Orthophosphate (R01826, EC 2.5.1.54). Catalysed by 3-deoxy-7-phosphoheptulonate synthase: BAU07_08225, BAU07_09470.
Step 2: 2-Dehydro-3-deoxy-D-arabino-heptonate 7-phosphate <=> 3-Dehydroquinate. 2-Dehydro-3-deoxy-D-arabino-heptonate 7-phosphate <=> 3-Dehydroquinate + Orthophosphate (R03083, EC 4.2.3.4). Catalysed by 3-dehydroquinate synthase: BAU07_25475.
Step 3: 3-Dehydroquinate <=> 3-Dehydroshikimate. 3-Dehydroquinate <=> 3-Dehydroshikimate + H2O (R03084, EC 4.2.1.10). Catalysed by 3-dehydroquinate dehydratase II: BAU07_22790.
Step 4: 3-Dehydroshikimate <=> Shikimate. Shikimate + NADP+ <=> 3-Dehydroshikimate + NADPH + H+ (R02413, EC 1.1.1.25). Catalysed by shikimate dehydrogenase: BAU07_22845.
Step 5: Shikimate <=> Shikimate 3-phosphate. ATP + Shikimate <=> ADP + Shikimate 3-phosphate (R02412, EC 2.7.1.71). Catalysed by shikimate kinase: BAU07_25480.
Step 6: Shikimate 3-phosphate <=> 5-O-(1-Carboxyvinyl)-3-phosphoshikimate. Phosphoenolpyruvate + Shikimate 3-phosphate <=> Orthophosphate + 5-O-(1-Carboxyvinyl)-3-phosphoshikimate (R03460, EC 2.5.1.19). Catalysed by 3-phosphoshikimate 1-carboxyvinyltransferase: BAU07_08295.
Step 7: 5-O-(1-Carboxyvinyl)-3-phosphoshikimate <=> Chorismate. 5-O-(1-Carboxyvinyl)-3-phosphoshikimate <=> Chorismate + Orthophosphate (R01714, EC 4.2.3.5). Catalysed by chorismate synthase: BAU07_16845.

[Reaction sequence 17]
Step 1: D-Fructose 6-phosphate <=> D-Glucosamine 6-phosphate. L-Glutamine + D-Fructose 6-phosphate <=> L-Glutamate + D-Glucosamine 6-phosphate (R00768, EC 2.6.1.16). Catalysed by glutamine---fructose-6-phosphate transaminase (isomerizing): BAU07_00930.
Step 2: D-Glucosamine 6-phosphate <=> alpha-D-Glucosamine 1-phosphate. alpha-D-Glucosamine 1-phosphate <=> D-Glucosamine 6-phosphate (R02060, EC 5.4.2.10). Catalysed by phosphoglucosamine mutase: BAU07_20045.
Step 3: alpha-D-Glucosamine 1-phosphate <=> N-Acetyl-alpha-D-glucosamine 1-phosphate. Acetyl-CoA + alpha-D-Glucosamine 1-phosphate <=> CoA + N-Acetyl-alpha-D-glucosamine 1-phosphate (R05332, EC 2.3.1.157). Catalysed by bifunctional UDP-N-acetylglucosamine pyrophosphorylase / glucosamine-1-phosphate N-acetyltransferase: BAU07_00905.
Step 4: N-Acetyl-alpha-D-glucosamine 1-phosphate <=> UDP-N-acetyl-alpha-D-glucosamine. UTP + N-Acetyl-alpha-D-glucosamine 1-phosphate <=> Diphosphate + UDP-N-acetyl-alpha-D-glucosamine (R00416, EC 2.7.7.23). Catalysed by bifunctional UDP-N-acetylglucosamine pyrophosphorylase / glucosamine-1-phosphate N-acetyltransferase: BAU07_00905.
Step 5: UDP-N-acetyl-alpha-D-glucosamine <=> UDP-N-acetyl-3-(1-carboxyvinyl)-D-glucosamine. Phosphoenolpyruvate + UDP-N-acetyl-alpha-D-glucosamine <=> UDP-N-acetyl-3-(1-carboxyvinyl)-D-glucosamine + Orthophosphate (R00660, EC 2.5.1.7). Catalysed by UDP-N-acetylglucosamine 1-carboxyvinyltransferase: BAU07_00710.
Step 6: UDP-N-acetyl-3-(1-carboxyvinyl)-D-glucosamine <=> UDP-N-acetylmuramate. UDP-N-acetylmuramate + NAD+ <=> UDP-N-acetyl-3-(1-carboxyvinyl)-D-glucosamine + NADH + H+ (R03191, EC 1.3.1.98). Catalysed by UDP-N-acetylmuramate dehydrogenase: BAU07_20455. Alternatively: UDP-N-acetylmuramate + NADP+ <=> UDP-N-acetyl-3-(1-carboxyvinyl)-D-glucosamine + NADPH + H+ (R03192, EC 1.3.1.98). Catalysed by UDP-N-acetylmuramate dehydrogenase: BAU07_20455.

[Reaction sequence 18]
Step 1: Chorismate <=> Anthranilate. Chorismate + Ammonia <=> Anthranilate + Pyruvate + H2O (R00985, EC 4.1.3.27). Catalysed by anthranilate synthase component I: BAU07_24060; anthranilate synthase component II: BAU07_24065. Alternatively: Chorismate + L-Glutamine <=> Anthranilate + Pyruvate + L-Glutamate (R00986, EC 4.1.3.27). Catalysed by anthranilate synthase component I: BAU07_24060; anthranilate synthase component II: BAU07_24065.
Step 2: Anthranilate <=> N-(5-Phospho-D-ribosyl)anthranilate. N-(5-Phospho-D-ribosyl)anthranilate + Diphosphate <=> Anthranilate + 5-Phospho-alpha-D-ribose 1-diphosphate (R01073, EC 2.4.2.18). Catalysed by anthranilate phosphoribosyltransferase: BAU07_24070.
Step 3: N-(5-Phospho-D-ribosyl)anthranilate <=> 1-(2-Carboxyphenylamino)-1-deoxy-D-ribulose 5-phosphate (R03509, EC 5.3.1.24). Catalysed by phosphoribosylanthranilate isomerase: BAU07_16805.
Step 4: 1-(2-Carboxyphenylamino)-1-deoxy-D-ribulose 5-phosphate <=> Indoleglycerol phosphate. 1-(2-Carboxyphenylamino)-1-deoxy-D-ribulose 5-phosphate <=> Indoleglycerol phosphate + CO2 + H2O (R03508, EC 4.1.1.48). Catalysed by indole-3-glycerol phosphate synthase: trpC (BAU07_24075).
Step 5: Indoleglycerol phosphate <=> L-Tryptophan. L-Serine + Indoleglycerol phosphate <=> L-Tryptophan + D-Glyceraldehyde 3-phosphate + H2O (R02722, EC 4.2.1.20). Catalysed by tryptophan synthase alpha chain: BAU07_18325; tryptophan synthase beta chain: BAU07_18330.

[Reaction sequence 19]
Step 1: L-Glutamate <=> N-Acetyl-L-glutamate. Acetyl-CoA + L-Glutamate <=> CoA + N-Acetyl-L-glutamate (R00259, EC 2.3.1.1). Catalysed by glutamate N-acetyltransferase / amino-acid N-acetyltransferase: BAU07_23010; amino-acid N-acetyltransferase: BAU07_09220.
Step 2: N-Acetyl-L-glutamate <=> N-Acetyl-L-glutamate 5-phosphate. ATP + N-Acetyl-L-glutamate <=> ADP + N-Acetyl-L-glutamate 5-phosphate (R02649, EC 2.7.2.8). Catalysed by acetylglutamate kinase: BAU07_24115.
Step 3: N-Acetyl-L-glutamate 5-phosphate <=> N-Acetyl-L-glutamate 5-semialdehyde. N-Acetyl-L-glutamate 5-semialdehyde + Orthophosphate + NADP+ <=> N-Acetyl-L-glutamate 5-phosphate + NADPH + H+ (R03443, EC 1.2.1.38). Catalysed by N-acetyl-gamma-glutamyl-phosphate reductase: BAU07_18740, BAU07_22655.
Step 4: N-Acetyl-L-glutamate 5-semialdehyde <=> N-Acetylornithine. N-Acetylornithine + 2-Oxoglutarate <=> N-Acetyl-L-glutamate 5-semialdehyde + L-Glutamate (R02283, EC 2.6.1.11). Catalysed by acetylornithine/N-succinyldiaminopimelate aminotransferase: BAU07_00370.
Step 5: N-Acetylornithine <=> L-Ornithine. N-Acetylornithine + H2O <=> Acetate + L-Ornithine (R00669, EC 3.5.1.16). Catalysed by acetylornithine deacetylase: BAU07_18335. Alternatively: N-Acetylornithine + L-Glutamate <=> L-Ornithine + N-Acetyl-L-glutamate (R02282, EC 2.3.1.35). Catalysed by glutamate N-acetyltransferase / amino-acid N-acetyltransferase: BAU07_23010.

[Reaction sequence 20]
Step 1: L-Aspartate <=> 4-Phospho-L-aspartate. Reaction R00480 (BAU07_19220), as in step 1 of reaction sequence 8.
Step 2: 4-Phospho-L-aspartate <=> L-Aspartate 4-semialdehyde. Reaction R02291 (BAU07_16820), as in step 2 of reaction sequence 8.
Step 3: L-Aspartate 4-semialdehyde <=> L-Homoserine. L-Homoserine + NAD+ <=> L-Aspartate 4-semialdehyde + NADH + H+ (R01773, EC 1.1.1.3). Catalysed by homoserine dehydrogenase: BAU07_08985. Alternatively: L-Homoserine + NADP+ <=> L-Aspartate 4-semialdehyde + NADPH + H+ (R01775, EC 1.1.1.3). Catalysed by homoserine dehydrogenase: BAU07_08985.
Step 4: L-Homoserine <=> O-Phospho-L-homoserine. ATP + L-Homoserine <=> ADP + O-Phospho-L-homoserine (R01771, EC 2.7.1.39). Catalysed by homoserine kinase type II: BAU07_16895.
Step 5: O-Phospho-L-homoserine <=> L-Threonine. O-Phospho-L-homoserine + H2O <=> L-Threonine + Orthophosphate (R01466, EC 4.2.3.1). Catalysed by threonine synthase: BAU07_08990.

[Reaction sequence 21]
Step 1: Nicotinate <=> 6-Hydroxynicotinate. Nicotinate + H2O + 2 Ferricytochrome <=> 6-Hydroxynicotinate + 2 Ferrocytochrome + 2 H+ (R09473, EC 1.17.2.1). Catalysed by nicotinate dehydrogenase subunit A: BAU07_06765, BAU07_07000, BAU07_08025, BAU07_16155; nicotinate dehydrogenase subunit B: BAU07_06770, BAU07_08020, BAU07_16145, BAU07_16160.
Step 2: 6-Hydroxynicotinate <=> 2,5-Dihydroxypyridine. 6-Hydroxynicotinate + NADH + Oxygen + H+ <=> 2,5-Dihydroxypyridine + NAD+ + CO2 + H2O (R08764, EC 1.14.13.114). Catalysed by 6-hydroxynicotinate 3-monooxygenase: BAU07_16150.
Step 3: 2,5-Dihydroxypyridine <=> N-Formylmaleamic acid. 2,5-Dihydroxypyridine + Oxygen <=> N-Formylmaleamic acid (R09125, EC 1.13.11.9). Catalysed by 2,5-dihydroxypyridine 5,6-dioxygenase: BAU07_14190, BAU07_23450, BAU07_25070.
Step 4: N-Formylmaleamic acid <=> Maleamate. N-Formylmaleamic acid + H2O <=> Maleamate + Formate (R09126, EC 3.5.1.106). Catalysed by N-formylmaleamate deformylase: BAU07_14195, BAU07_23445, BAU07_25065.
Step 5: Maleamate <=> Maleic acid. Maleic acid + Ammonia <=> Maleamate + H2O (R03540, EC 3.5.1.107). Catalysed by maleamate amidohydrolase: BAU07_14185, BAU07_23490, BAU07_25075.
Step 6: Maleic acid <=> Fumarate (R01087, EC 5.2.1.1). Catalysed by maleate isomerase: BAU07_03715, BAU07_10525, BAU07_14050, BAU07_14200, BAU07_19865, BAU07_25060.

[Reaction sequence 22]
Step 1: UDP <=> dUDP. Reaction R02018 (BAU07_22740, BAU07_22745), as in step 7 of reaction sequence 12.
Step 2: dUDP <=> dUTP. Reaction R02331 (BAU07_17390), as in step 8 of reaction sequence 12.
Step 3: dUTP <=> dUMP. dUTP + H2O <=> dUMP + Diphosphate (R02100, EC 3.6.1.23). Catalysed by dUTP diphosphatase: BAU07_09975.
Step 4: dUMP <=> dTMP. dUMP + 5,10-Methylenetetrahydrofolate <=> Dihydrofolate + dTMP (R02101, EC 2.1.1.45). Catalysed by thymidylate synthase: BAU07_02680.
Step 5: dTMP <=> dTDP. ATP + dTMP <=> ADP + dTDP (R02094, EC 2.7.4.9). Catalysed by dTMP kinase: BAU07_11685.
Step 6: dTDP <=> dTTP. ATP + dTDP <=> ADP + dTTP (R02093, EC 2.7.4.6). Catalysed by nucleoside-diphosphate kinase: BAU07_17390.

[Reaction sequence 23 (genes listed for only part of it)]
Step 1: AMP <=> IMP. Reaction R00181. No gene is listed for this step.
Step 2: IMP <=> Inosine. IMP + H2O <=> Inosine + Orthophosphate (R01126, EC 3.1.3.5). Catalysed by 5'-nucleotidase: BAU07_01775; 5'/3'-nucleotidase: BAU07_11295.
Step 3: From the substrate of step 1: AMP <=> Adenosine. AMP + H2O <=> Adenosine + Orthophosphate (R00183, EC 3.1.3.5). Catalysed by 5'-nucleotidase: BAU07_01775; 5'/3'-nucleotidase: BAU07_11295.
Step 4: Adenosine <=> Inosine. Adenosine + H2O <=> Inosine + Ammonia (R01560, EC 3.5.4.4). Catalysed by purine-nucleoside/S-methyl-5'-thioadenosine phosphorylase / adenosine deaminase: BAU07_08055.
Step 5: Inosine <=> Hypoxanthine. Inosine + Orthophosphate <=> Hypoxanthine + alpha-D-Ribose 1-phosphate (R01863, EC 2.4.2.1). Catalysed by purine-nucleoside/S-methyl-5'-thioadenosine phosphorylase / adenosine deaminase: BAU07_08055.
Step 6: Hypoxanthine <=> Xanthine. Hypoxanthine + NAD+ + H2O <=> Xanthine + NADH + H+ (R01768, EC 1.17.1.4). Catalysed by xanthine dehydrogenase YagR molybdenum-binding subunit: BAU07_01440, BAU07_22365; xanthine dehydrogenase YagS FAD-binding subunit: BAU07_01445, BAU07_22370; xanthine dehydrogenase YagT iron-sulfur-binding subunit: BAU07_01450, BAU07_22375.
Step 7: Xanthine <=> Urate. Xanthine + NAD+ + H2O <=> Urate + NADH + H+ (R02103, EC 1.17.1.4). Catalysed by xanthine dehydrogenase YagR molybdenum-binding subunit: BAU07_01440, BAU07_22365; xanthine dehydrogenase YagS FAD-binding subunit: BAU07_01445, BAU07_22370; xanthine dehydrogenase YagT iron-sulfur-binding subunit: BAU07_01450, BAU07_22375.

[Reaction sequence 24]
Step 1: IMP <=> Xanthosine 5'-phosphate. IMP + NAD+ + H2O <=> Xanthosine 5'-phosphate + NADH + H+ (R01130, EC 1.1.1.205). Catalysed by IMP dehydrogenase: BAU07_10305.
Step 2: Xanthosine 5'-phosphate <=> GMP. ATP + Xanthosine 5'-phosphate + Ammonia <=> AMP + Diphosphate + GMP (R01230, EC 6.3.5.2). Catalysed by GMP synthase (glutamine-hydrolysing): BAU07_10310, BAU07_15010. Alternatively: ATP + Xanthosine 5'-phosphate + L-Glutamine + H2O <=> AMP + Diphosphate + GMP + L-Glutamate (R01231, EC 6.3.5.2). Catalysed by GMP synthase (glutamine-hydrolysing): BAU07_10310, BAU07_15010.
Step 3: GMP <=> GDP. ATP + GMP <=> ADP + GDP (R00332, EC 2.7.4.8). Catalysed by guanylate kinase: BAU07_11740.
Step 4: GDP <=> GTP. ATP + GDP <=> ADP + GTP (R00330, EC 2.7.4.6). Catalysed by nucleoside-diphosphate kinase: BAU07_17390.

[Reaction sequence 25]
Step 1: UMP <=> UDP. ATP + UMP <=> ADP + UDP (R00158, EC 2.7.4.22). Catalysed by uridylate kinase: BAU07_15100.
Step 2: UDP <=> UTP. ATP + UDP <=> ADP + UTP (R00156, EC 2.7.4.6). Catalysed by nucleoside-diphosphate kinase: BAU07_17390.
Step 3: UTP <=> CTP. ATP + UTP + Ammonia <=> ADP + Orthophosphate + CTP (R00571, EC 6.3.4.2). Catalysed by CTP synthase: BAU07_17980. Alternatively: ATP + UTP + L-Glutamine + H2O <=> ADP + Orthophosphate + CTP + L-Glutamate (R00573, EC 6.3.4.2). Catalysed by CTP synthase: BAU07_17980.
Step 4: CTP <=> CDP. ATP + CDP <=> ADP + CTP (R00570, EC 2.7.4.6). Catalysed by nucleoside-diphosphate kinase: BAU07_17390.

[Reaction sequence 26]
Step 1: L-Aspartate <=> 4-Phospho-L-aspartate. Reaction R00480 (BAU07_19220), as in step 1 of reaction sequence 8.
Step 2: 4-Phospho-L-aspartate <=> L-Aspartate 4-semialdehyde. Reaction R02291 (BAU07_16820), as in step 2 of reaction sequence 8.
Step 3: L-Aspartate 4-semialdehyde <=> L-2,4-Diaminobutanoate. L-Glutamate + L-Aspartate 4-semialdehyde <=> 2-Oxoglutarate + L-2,4-Diaminobutanoate (R06977, EC 2.6.1.76). Catalysed by diaminobutyrate-2-oxoglutarate transaminase: BAU07_17500.
Step 4: L-2,4-Diaminobutanoate <=> N(gamma)-Acetyldiaminobutyrate. L-2,4-Diaminobutanoate + Acetyl-CoA <=> N(gamma)-Acetyldiaminobutyrate + CoA (R06978, EC 2.3.1.178). Catalysed by L-2,4-diaminobutyric acid acetyltransferase: BAU07_17505.
Step 5: N(gamma)-Acetyldiaminobutyrate <=> Ectoine. N(gamma)-Acetyldiaminobutyrate <=> H2O + Ectoine (R06979, EC 4.2.1.108). Catalysed by L-ectoine synthase: ectC (BAU07_17495).

[Reaction sequence 27]
Step 1: Sedoheptulose 7-phosphate <=> D-glycero-beta-D-manno-Heptose 7-phosphate (R05645, EC 5.3.1.28). Catalysed by D-sedoheptulose 7-phosphate isomerase: BAU07_01525.
Step 2: D-glycero-beta-D-manno-Heptose 7-phosphate <=> D-glycero-beta-D-manno-Heptose 1,7-bisphosphate. ATP + D-glycero-beta-D-manno-Heptose 7-phosphate <=> ADP + D-glycero-beta-D-manno-Heptose 1,7-bisphosphate (R05646, EC 2.7.1.167). Catalysed by D-glycero-beta-D-manno-heptose-7-phosphate kinase: BAU07_08325.
Step 3: D-glycero-beta-D-manno-Heptose 1,7-bisphosphate <=> D-glycero-beta-D-manno-Heptose 1-phosphate. D-glycero-beta-D-manno-Heptose 1,7-bisphosphate + H2O <=> D-glycero-beta-D-manno-Heptose 1-phosphate + Orthophosphate (R05647, EC 3.1.3.82). Catalysed by D-glycero-D-manno-heptose 1,7-bisphosphate phosphatase: BAU07_05430, BAU07_20290.
Step 4: D-glycero-beta-D-manno-Heptose 1-phosphate <=> ADP-D-glycero-beta-D-manno-heptose. ATP + D-glycero-beta-D-manno-Heptose 1-phosphate <=> Diphosphate + ADP-D-glycero-beta-D-manno-heptose (R05644, EC 2.7.7.70). Catalysed by D-glycero-beta-D-manno-heptose 1-phosphate adenylyltransferase: BAU07_23605.
Step 5: ADP-D-glycero-beta-D-manno-heptose <=> ADP-L-glycero-beta-D-manno-heptose (R05176, EC 5.1.3.20). Catalysed by ADP-L-glycero-D-manno-heptose 6-epimerase: BAU07_08330.

The pathway described above: Metabolic pathways - Bordetella flabilis
KEGG pathway bfz01100
